Cardiolipin Biosynthesis CL(22:6(4Z,7Z,10Z,13Z,16Z,19Z)/18:0/18:1(9Z)/20:4(5Z,8Z,11Z,14Z)) (SMP0319650)

Organism: Mus musculus
Category: Metabolite Pathway / Metabolic

Description
Cardiolipin (CL) is an important component of the inner mitochondrial membrane where it constitutes about 20% of the total lipid composition. It is essential for the optimal function of numerous enzymes that are involved in mitochondrial energy metabolism (Wikipedia). Cardiolipin biosynthesis occurs mainly in the mitochondria, but there also exists an alternative synthesis route for CDP-diacylglycerol that takes place in the endoplasmic reticulum. This second route may supplement this pathway. All membrane-localized enzymes are coloured dark green in the image. First, dihydroxyacetone phosphate (or glycerone phosphate) from glycolysis is used by the cytosolic enzyme glycerol-3-phosphate dehydrogenase [NAD(+)] to synthesize sn-glycerol 3-phosphate. Second, the mitochondrial outer membrane enzyme glycerol-3-phosphate acyltransferase esterifies an acyl-group to the sn-1 position of sn-glycerol 3-phosphate to form 1-acyl-sn-glycerol 3-phosphate (lysophosphatidic acid or LPA). Third, the enzyme 1-acyl-sn-glycerol-3-phosphate acyltransferase converts LPA into phosphatidic acid (PA or 1,2-diacyl-sn-glycerol 3-phosphate) by esterifying an acyl-group to the sn-2 position of the glycerol backbone. PA is then transferred to the inner mitochondrial membrane to continue cardiolipin synthesis. Fourth, magnesium-dependent phosphatidate cytidylyltransferase catalyzes the conversion of PA into CDP-diacylglycerol. Fifth, CDP-diacylglycerol--glycerol-3-phosphate 3-phosphatidyltransferase synthesizes phosphatidylglycerophosphate (PGP). Sixth, phosphatidylglycerophosphatase and protein-tyrosine phosphatase dephosphorylates PGP to form phosphatidylglycerol (PG). Last, cardiolipin synthase catalyzes the synthesis of cardiolipin by transferring a phosphatidyl group from a second CDP-diacylglycerol to PG. It requires a divalent metal cation cofactor.

References
PMID 3027100, PMID 3755721, PMID 3015943, PMID 1721057, PMID 16682971, PMID 16141072